One subsystem of L_lactis_NZ9000 (DriesClose/Validation-PaRMMoSaHN), a genome-scale metabolic model of an organism or community that the file does not name: 4 reactions and 5 genes.

1. 5-phosphoribosylamine:diphosphate phospho-alpha-D-ribosyltransferase (glutamate-amidating), EC 2.4.2.14
   H2O + L-Glutamine + PRPP -> PPi + H+ + L-Glutamate + 5-Phosphoribosylamine  (cytosol)
   Genes: KDHFCO_05105
   KEGG R01072; MetaNetX MNXR100287

2. 5-Phospho-D-ribosylamine:glycine ligase (ADP-forming), EC 6.3.4.13, 6.3.1.3
   ATP + Glycine + 5-Phosphoribosylamine -> Phosphate + H+ + ADP + GAR  (cytosol)
   Genes: KDHFCO_05235
   KEGG R04144; MetaNetX MNXR103139

3. 5'-Phosphoribosylformylglycinamide:L-glutamine amido-ligase (ADP-forming), EC 6.3.5.3
   H2O + ATP + L-Glutamine + N-Formyl-GAR -> Phosphate + H+ + ADP + L-Glutamate + 5'-Phosphoribosylformylglycinamidine  (cytosol)
   Genes: KDHFCO_05095 and KDHFCO_05100
   MetaNetX MNXR108904

4. 2-(Formamido)-N1-(5-phosphoribosyl)acetamidine cyclo-ligase (ADP-forming), EC 6.3.3.1
   ATP + 5'-Phosphoribosylformylglycinamidine -> Phosphate + H+ + ADP + AIR  (cytosol)
   Genes: KDHFCO_05165
   MetaNetX MNXR108734

Subsystem: 5-aminoimidazole ribonucleotide biosynthesis II